One subsystem of Path2Models BMID000000142340, a genome-scale metabolic model of Chlamydia trachomatis A/5291: 1 reaction and 1 gene.
The model assigns no subsystems; reactions are grouped by the KEGG pathway of their KEGG reaction, so a group may be only a fragment of its pathway. Arrows are two-way because the pipeline did not curate directions.

reaction | equation | compartment | EC | gene rule | PMID
sedoheptulose-7-phosphate:D-glyceraldehyde-3-phosphate glycolaldehydetransferase | sedoheptulose 7-phosphate(2-) + 1-deoxy-1-imino-D-erythrose 4-phosphate <=> 3-amino-3-deoxy-D-fructose 6-phosphate + D-ribose 5-phosphate | intracellular | 2.2.1.-, 2.2.1.1 | A5291_00810 | -

Subsystem: Biosynthesis of ansamycins